model_uvarum (saranicolesousa/S4WC): Riboflavin metabolism
Organism: an organism or community that the file does not name
4 reactions and 6 genes.
The model file names no subsystems; reactions are grouped by the subsystem or pathway that their identifiers have in BiGG, VMH, KEGG or MetaCyc, so a group may be only a fragment of its pathway.

- FMN + H2O => Phosphate + Riboflavin in the extracellular space. Acid phosphatase  extracellular  secreted (EC 3.1.3.102, 3.1.3.2), encoded by GMM41979.1 or GMM41978.1 or GMM42060.1.
- 2,5-Diamino-6-(5-phospho-D-ribitylamino)pyrimidin-4(3H)-one + H2O + H+ => 5-Amino-6-(5'-phosphoribitylamino)uracil + Ammonium in the cytosol. 2 5 diamino 6 ribitylamino 4 3H  pyrimidinone 5  phosphate deaminase, encoded by GMM43142.1.
- GTP + 3 H2O => 2,5-Diamino-6-(5-phospho-D-ribosylamino)pyrimidin-4(3H)-one + Formate + 2 H+ + Diphosphate in the cytosol. GTP cyclohydrolase II, encoded by RIB1.
- FAD + H2O => AMP + FMN + 2 H+ in the cytosol. FAD diphosphatase (EC 3.6.1.18, 3.6.1.9), encoded by GMM42815.1.

Genes: GMM41979.1, GMM41978.1, GMM42060.1, GMM43142.1, RIB1, GMM42815.1